A KEGG organism pathway
Organism: Xanthomonas oryzae pv. oryzae PXO99A (Prokaryotes > Bacteria > other Gammaproteobacteria > Xanthomonas)
Derived from the reference map by orthology, which does not show that the pathway is active here.

[Interactions and regulation (reference wiring, genes placed by orthology)]
- C18G peptide activates raxH2.
- raxH2 activates raxR2.
- PXO_00481 [acrA]/PXO_01922 [acrA] binds PXO_00482 [acrB]/PXO_01921 [acrB].
- The complex of PXO_00481 [acrA]/PXO_01922 [acrA] + PXO_00482 [acrB]/PXO_01921 [acrB] binds raxC.

[Genes]
- raxH2 (PXO_02837): two-component system sensor protein required for AvrXa21activity H2 (raxH2) [K07637; EC 2.7.13.3]
- raxR2 (PXO_02836): two-component system regulatory protein (response regulator) required for AvrXa21 activity R2 (raxR2) [K07660]
- PXO_04472: inner membrane protein [K03760; EC 2.7.8.43]
- PXO_00696: N-acetylmuramoyl-L-alanine amidase [K01448; EC 3.5.1.28]
- PXO_00411: N-acetylmuramoyl-L-alanine amidase [K01448; EC 3.5.1.28]
- PXO_01713: periplasmic protease [K04771; EC 3.4.21.107]
- PXO_04434: thiol:disulfide interchange protein [K03673; EC 1.8.4.15]
- PXO_04433: disulfide oxidoreductase [K03673; EC 1.8.4.15]
- PXO_00481: multidrug resistance protein [K03585]
- PXO_01922: RND efflux membrane fusion protein [K03585]
- PXO_00482: AcrB protein [K18138]
- PXO_01921: acriflavin resistance protein [K18138]
- raxC (PXO_02621): outer membrane protein required for AvrXa21 activity [K12340]

Name of this pathway: Cationic antimicrobial peptide (CAMP) resistance - Xanthomonas oryzae pv. oryzae PXO99A
KEGG pathway xop01503
Class: Human Diseases > Drug resistance: antimicrobial
